iDMisotopomer (dmccloskey/SBaaS): Alternate Carbon Metabolism
Organism: Escherichia coli str. K-12 substr. MG1655
6 reactions and 11 genes.

1. arabinose-5-phosphate isomerase (A5PISO), EC 5.3.1.13
   D-Ribulose 5-phosphate → D-Arabinose 5-phosphate  (cytoplasm)
   Genes: kdsD or gutQ

2. Glycolate oxidase (GLYCTO2)
   Glycolate + Ubiquinone-8 → Ubiquinol-8 + Glyoxylate  (cytoplasm)
   Genes: glcD and glcF and glcE

3. glycerol kinase (GLYK), EC 2.7.1.30
   ATP + Glycerol → ADP + Glycerol 3-phosphate + H+  (cytoplasm)
   Genes: glpK

4. G3PD2_reverse
   Nicotinamide adenine dinucleotide phosphate - reduced + Dihydroxyacetone phosphate + H+ → Glycerol 3-phosphate + Nicotinamide adenine dinucleotide phosphate  (cytoplasm)
   Genes: gpsA

5. PGMT_reverse
   D-Glucose 6-phosphate → D-Glucose 1-phosphate  (cytoplasm)
   Genes: yqaB or pgm

6. PPM_reverse
   alpha-D-Ribose 5-phosphate → alpha-D-Ribose 1-phosphate  (cytoplasm)
   Genes: yhfW or deoB

Genes: kdsD, gutQ, glcD, glcF, glcE, glpK, gpsA, yqaB, pgm, yhfW, deoB